One subsystem of Path2Models BMID000000140840, a genome-scale metabolic model of Helicobacter pylori (strain G27): 17 reactions and 21 genes.
The model assigns no subsystems; reactions are grouped by the KEGG pathway of their KEGG reaction, so a group may be only a fragment of its pathway. Arrows are two-way because the pipeline did not curate directions.

1. Acetyl-CoA:acetyl-CoA C-acetyltransferase, EC 2.3.1.16, 2.3.1.9
   CoA + acetoacetyl-CoA(4-) <=> 2 acetyl-CoA(4-)  (intracellular)
   Genes: HPG27_646

2. 1-Deoxy-D-xylulose-5-phosphate pyruvate-lyase (carboxylating), EC 2.2.1.7
   H(+) + pyruvate + D-glyceraldehyde 3-phosphate <=> CO(2) + 1-deoxy-D-xylulose 5-phosphate(2-)  (intracellular)
   Genes: HPG27_331 or MetaCyc_GC38_341_MONOMER

3. 1-Deoxy-D-xylulose-5-phosphate isomeroreductase, EC 1.1.1.267
   H(+) + NADPH + 1-deoxy-D-xylulose 5-phosphate(2-) <=> 2-C-methyl-D-erythritol 4-phosphate(2-) + NADP(+)  (intracellular)
   Genes: HPG27_198 or MetaCyc_GC38_205_MONOMER

4. CTP: 2-C-Methyl-D-erythritol 4-phosphate cytidylyltransferase, EC 2.7.7.60
   H(+) + diphosphate(3-) + 4-CDP-2-C-methyl-D-erythritol(2-) <=> H(+) + 2-C-methyl-D-erythritol 4-phosphate(2-) + CTP(3-)  (intracellular)
   Genes: HPG27_409 or MetaCyc_GC38_420_MONOMER

5. dimethyallyl diphosphate:NADP+ oxidoreductase, EC 1.17.1.2
   Dimethylallyl diphosphate + H2O + NADP(+) <=> H(+) + NADPH + 1-hydroxy-2-methyl-2-(E)-butenyl 4-diphosphate  (intracellular)
   Genes: HPG27_997 or MetaCyc_GC38_1024_MONOMER

6. (E)-4-hydroxy-3-methylbut-2-en-1-yl-diphosphate:oxidized ferredoxin oxidoreductase (hydrating), EC 1.17.7.1
   H(+) + 2-C-methyl-D-erythritol 2,4-cyclic diphosphate(2-) + 2 reduced ferredoxin <=> 2 oxidized ferredoxin + H2O + 1-hydroxy-2-methyl-2-(E)-butenyl 4-diphosphate  (intracellular)
   Genes: HPG27_586 or MetaCyc_GC38_598_MONOMER

7. R08210, EC 1.17.1.2
   Dimethylallyl diphosphate + H2O + NAD(+) <=> H(+) + NADH(2-) + 1-hydroxy-2-methyl-2-(E)-butenyl 4-diphosphate  (intracellular)
   Genes: HPG27_997

8. isopentenyl-diphosphate:NAD(P)+ oxidoreductase, EC 1.17.1.2
   H2O + NADP(+) + Isopentenyl diphosphate <=> H(+) + NADPH + 1-hydroxy-2-methyl-2-(E)-butenyl 4-diphosphate  (intracellular)
   Genes: HPG27_997 or MetaCyc_GC38_1024_MONOMER

9. isopentenyl-diphosphate:NAD+ oxidoreductase, EC 1.17.1.2
   H2O + NAD(+) + Isopentenyl diphosphate <=> H(+) + NADH(2-) + 1-hydroxy-2-methyl-2-(E)-butenyl 4-diphosphate  (intracellular)
   Genes: HPG27_997

10. ATP:4-(Cytidine 5'-diphospho)-2-C-methyl-D-erythritol 2-phosphotransferase, EC 2.7.1.148
   H(+) + 4-CDP-2-C-methyl-D-erythritol 2-phosphate + ADP <=> 4-CDP-2-C-methyl-D-erythritol(2-) + ATP  (intracellular)
   Genes: HPG27_1365 or MetaCyc_GC38_1407_MONOMER

11. 2-Phospho-4-(cytidine 5'-diphospho)-2-C-methyl-D-erythritol CMP-lyase (cyclizing), EC 4.6.1.12
   4-CDP-2-C-methyl-D-erythritol 2-phosphate <=> 2-C-methyl-D-erythritol 2,4-cyclic diphosphate(2-) + CMP  (intracellular)
   Genes: HPG27_409 or MetaCyc_GC38_420_MONOMER

12. CAAX protease, EC 3.4.22.-, 3.4.24.84
   H2O + S-Farnesyl protein <=> a peptide + Protein C-terminal S-farnesyl-L-cysteine  (intracellular)
   Genes: HPG27_1015

13. Isopentenyl-diphosphate delta3-delta2-isomerase, EC 5.3.3.2
   Dimethylallyl diphosphate <=> Isopentenyl diphosphate  (intracellular)

14. GPPSYN-RXN, EC 2.5.1.1, 2.5.1.10, 2.5.1.29
   Dimethylallyl diphosphate + Isopentenyl diphosphate <=> Geranyl diphosphate + diphosphate(3-)  (intracellular)
   Genes: HPG27_878 or MetaCyc_GC38_1347_MONOMER

15. Geranyl-diphosphate:isopentenyl-diphosphate geranyltrans-transferase, EC 2.5.1.1, 2.5.1.10, 2.5.1.29
   Geranyl diphosphate + Isopentenyl diphosphate <=> diphosphate(3-) + Farnesyl diphosphate  (intracellular)
   Genes: HPG27_878 or MetaCyc_GC38_894_MONOMER or MetaCyc_GC38_1347_MONOMER

16. (2E,6E)-farnesyl-diphosphate:isopentenyl-diphosphate cistransferase (adding 8 isopentenyl units), EC 2.5.1.31
   Farnesyl diphosphate + 8 Isopentenyl diphosphate <=> 8 diphosphate(3-) + Undecaprenyl diphosphate  (intracellular)
   Genes: HPG27_1165 or MetaCyc_GC38_1204_MONOMER

17. (2E,6E)-farnesyl-diphosphate:isopentenyl-diphosphate farnesyltranstransferase (adding 5 isopentenyl units), EC 2.5.1.90
   Farnesyl diphosphate + 5 Isopentenyl diphosphate <=> 5 diphosphate(3-) + all-trans-Octaprenyl diphosphate  (intracellular)
   Genes: HPG27_220 or MetaCyc_GC38_228_MONOMER

Subsystem: Terpenoid backbone biosynthesis